One subsystem of Lactobacillus rhamnosus strain P4 (Tjmoutinho/Lactobacillus), a genome-scale metabolic model of Lacticaseibacillus rhamnosus: 11 reactions and 21 genes.
The model file names no subsystems; reactions are grouped by the subsystem or pathway that their identifiers have in BiGG, VMH, KEGG or MetaCyc, so a group may be only a fragment of its pathway.

1. rxn02313, EC 1.1.1.-
   NADPH + H+ + L-Sorbose 1P ⇌ NADP + Sorbitol 6-phosphate  (cytosol)
   Genes: 47715_._330_._peg_._2973

2. D-sorbitol-6-phosphate:NAD 2-oxidoreductase, EC 1.1.1.140
   NAD + Sorbitol 6-phosphate ⇌ NADH + H+ + D-fructose-6-phosphate  (cytosol)
   Genes: 47715_._330_._peg_._1683 or 47715_._330_._peg_._1683

3. ATP:6-deoxy-L-galactose 1-phosphotransferase, EC 2.7.1.52
   ATP + L-Fucose ⇌ ADP + H+ + L-Fucose 1-phosphate  (cytosol)
   Genes: 47715_._330_._peg_._789

4. ATP:D-fructose 1-phosphotransferase, EC 2.7.1.3
   ATP + D-Fructose ⇌ ADP + H+ + D-fructose-1-phosphate  (cytosol)
   Genes: 47715_._330_._peg_._1583

5. ATP:D-fructose-1-phosphate 6-phosphotransferase, EC 2.7.1.56
   ATP + D-fructose-1-phosphate ⇌ ADP + H+ + D-fructose-1,6-bisphosphate  (cytosol)
   Genes: ((47715_._330_._peg_._132 or 47715_._330_._peg_._1682 or 47715_._330_._peg_._2388) and 47715_._330_._peg_._789) or 47715_._330_._peg_._117

6. D-Fructose 1-phosphate D-glyceraldehyde-3-phosphate-lyase, EC 4.1.2.13
   D-fructose-1-phosphate ⇌ Glycerone-phosphate + D-Glyceraldehyde  (cytosol)
   Genes: 47715_._330_._peg_._11 or 47715_._330_._peg_._2966 or 47715_._330_._peg_._734 or 47715_._330_._peg_._887

7. L-Rhamnulose-1-phosphate lactaldehyde-lyase, EC 4.1.2.19
   L-Rhamnulose 1-phosphate ⇌ Glycerone-phosphate + L-Lactaldehyde  (cytosol)
   Genes: (47715_._330_._peg_._1568 or 47715_._330_._peg_._931) or 47715_._330_._peg_._894

8. L-fucose aldose-ketose-isomerase, EC 5.3.1.25, 5.3.1.3
   L-Fucose ⇌ L-Fuculose  (cytosol)
   Genes: 47715_._330_._peg_._930

9. L-Rhamnose ketol-isomerase, EC 5.3.1.14
   L-Rhamnose ⇌ L-Rhamnulose  (cytosol)
   Genes: 47715_._330_._peg_._932 or 47715_._330_._peg_._932

10. ATP:L-rhamnulose 1-phosphotransferase, EC 2.7.1.5
   ATP + L-Rhamnulose ⇌ ADP + H+ + L-Rhamnulose 1-phosphate  (cytosol)
   Genes: (47715_._330_._peg_._929 or 47715_._330_._peg_._934) or 47715_._330_._peg_._2980

11. D-Mannose 6-phosphate 1,6-phosphomutase, EC 5.4.2.8
   D-mannose-6-phosphate ⇌ D-Mannose1-phosphate  (cytosol)
   Genes: 47715_._330_._peg_._2761

Genes: 47715_._330_._peg_._132, 47715_._330_._peg_._1682, 47715_._330_._peg_._2388, 47715_._330_._peg_._789, 47715_._330_._peg_._117, 47715_._330_._peg_._929, 47715_._330_._peg_._934, 47715_._330_._peg_._2980, 47715_._330_._peg_._1683, 47715_._330_._peg_._2973, 47715_._330_._peg_._1583, 47715_._330_._peg_._11, 47715_._330_._peg_._2966, 47715_._330_._peg_._734, 47715_._330_._peg_._887, 47715_._330_._peg_._930, 47715_._330_._peg_._932, 47715_._330_._peg_._1568, 47715_._330_._peg_._931, 47715_._330_._peg_._894, 47715_._330_._peg_._2761

Subsystem: Fructose and mannose metabolism